# Cysteine and methionine metabolism - Mycobacterium tuberculosis variant microti
KEGG pathway mmic00270
Organism: Mycobacterium tuberculosis variant microti (Prokaryotes > Bacteria > Actinomycetota > Mycobacterium)
Projected from a reference pathway through KEGG orthologs, so not all of it need apply to this organism.
Class: Metabolism > Amino acid metabolism

Cysteine and methionine are sulfur-containing amino acids. Cysteine is synthesized from serine through different pathways in different organism groups. In bacteria and plants, cysteine is converted from serine (via acetylserine) by transfer of hydrogen sulfide. In animals, methionine-derived homocysteine is used as sulfur source and its condensation product with serine (cystathionine) is converted to cysteine. Cysteine is metabolized to pyruvate in multiple routes. Methionine is an essential amino acid, which animals cannot synthesize. In bacteria and plants, methionine is synthesized from aspartate. S-Adenosylmethionine (SAM), synthesized from methionine and ATP, is a methyl group donor in many important transfer reactions including DNA methylation for regulation of gene expression. SAM may also be used to regenerate methionine in the methionine salvage pathway.

## Methionine biosynthesis, aspartate => homoserine => methionine (module M00017, complete in this genome)
(1) L-Aspartate => 4-Phospho-L-aspartate. ATP + L-Aspartate <=> ADP + 4-Phospho-L-aspartate (R00480, EC 2.7.2.4). Catalysed by aspartate kinase: RN08_4091.
(2) 4-Phospho-L-aspartate => L-Aspartate 4-semialdehyde. L-Aspartate 4-semialdehyde + Orthophosphate + NADP+ <=> 4-Phospho-L-aspartate + NADPH + H+ (R02291, EC 1.2.1.11). Catalysed by aspartate-semialdehyde dehydrogenase: RN08_4090.
(3) L-Aspartate 4-semialdehyde <=> L-Homoserine. L-Homoserine + NAD+ <=> L-Aspartate 4-semialdehyde + NADH + H+ (R01773, EC 1.1.1.3). Catalysed by homoserine dehydrogenase: RN08_1448. Alternatively: L-Homoserine + NADP+ <=> L-Aspartate 4-semialdehyde + NADPH + H+ (R01775, EC 1.1.1.3). Catalysed by homoserine dehydrogenase: RN08_1448.
(4) L-Homoserine <=> O-Succinyl-L-homoserine. Succinyl-CoA + L-Homoserine <=> CoA + O-Succinyl-L-homoserine (R01777, EC 2.3.1.46). Catalysed by homoserine O-acetyltransferase/O-succinyltransferase: RN08_3690.
(5) O-Succinyl-L-homoserine => L-Cystathionine. O-Succinyl-L-homoserine + L-Cysteine <=> L-Cystathionine + Succinate (R03260, EC 2.5.1.48). Catalysed by cystathionine gamma-synthase: RN08_1210.
(6) From the product of step 3: L-Homoserine => O-Phospho-L-homoserine. ATP + L-Homoserine <=> ADP + O-Phospho-L-homoserine (R01771, EC 2.7.1.39). Catalysed by homoserine kinase: RN08_1451.
(7) O-Phospho-L-homoserine => L-Cystathionine. Reaction R13363. No gene is listed for this step.
(8) L-Cystathionine => L-Homocysteine. L-Cystathionine + H2O <=> L-Homocysteine + Ammonia + Pyruvate (R01286, EC 4.4.1.13). Catalysed by cysteine-S-conjugate beta-lyase: RN08_0088, RN08_2538.
(9) L-Homocysteine => L-Methionine. 5-Methyltetrahydrofolate + L-Homocysteine <=> Tetrahydrofolate + L-Methionine (R00946, EC 2.1.1.13). Catalysed by 5-methyltetrahydrofolate--homocysteine methyltransferase: RN08_2354. Alternatively: 5-Methyltetrahydropteroyltri-L-glutamate + L-Homocysteine <=> Tetrahydropteroyltri-L-glutamate + L-Methionine (R04405, EC 2.1.1.14). Catalysed by 5-methyltetrahydropteroyltriglutamate--homocysteine methyltransferase: RN08_1272.

## Cysteine biosynthesis, serine => cysteine (module M00021, complete in this genome)
(1) L-Serine <=> O-Acetyl-L-serine. L-Serine + Acetyl-CoA <=> O-Acetyl-L-serine + CoA (R00586, EC 2.3.1.30). Catalysed by serine O-acetyltransferase: RN08_2590.
(2) O-Acetyl-L-serine + Hydrogen sulfide => L-Cysteine. O-Acetyl-L-serine + Hydrogen sulfide <=> L-Cysteine + Acetate (R00897, EC 2.5.1.47). Catalysed by cysteine synthase: RN08_2589, RN08_4061.

## Methionine degradation (module M00035, partly present)
(1) L-Methionine => S-Adenosyl-L-methionine. Orthophosphate + Diphosphate + S-Adenosyl-L-methionine <=> ATP + L-Methionine + H2O (R00177, EC 2.5.1.6). Catalysed by S-adenosylmethionine synthetase: RN08_1558.
(2) S-Adenosyl-L-methionine => S-Adenosyl-L-homocysteine. Reaction R04858. No gene is listed for this step.
(3) S-Adenosyl-L-homocysteine => L-Homocysteine. S-Adenosyl-L-homocysteine + H2O <=> Adenosine + L-Homocysteine (R00192, EC 3.13.2.1). Catalysed by adenosylhomocysteinase: RN08_3584.
(4) L-Serine + L-Homocysteine => L-Cystathionine. Reaction R01290. No gene is listed for this step.

## Further reactions
- S-Adenosylmethioninamine => 5'-Methylthioadenosine. S-Adenosylmethioninamine + Putrescine <=> 5'-Methylthioadenosine + Spermidine (R01920, EC 2.5.1.16). Catalysed by spermidine synthase: RN08_2881.
- 5'-Methylthioadenosine => 5-Methylthio-D-ribose. 5'-Methylthioadenosine + H2O <=> Adenine + 5-Methylthio-D-ribose (R01401, EC 3.2.2.9). Catalysed by adenosylhomocysteine nucleosidase: RN08_0108.
- 5'-Methylthioadenosine => S-Methyl-5-thio-D-ribose 1-phosphate. 5'-Methylthioadenosine + Orthophosphate <=> Adenine + S-Methyl-5-thio-D-ribose 1-phosphate (R01402, EC 2.4.2.28). Catalysed by 5'-methylthioadenosine phosphorylase: RN08_0598; purine-nucleoside/S-methyl-5'-thioadenosine phosphorylase / adenosine deaminase: RN08_2384.
- S-Adenosyl-L-homocysteine => S-Ribosyl-L-homocysteine. S-Adenosyl-L-homocysteine + H2O <=> S-Ribosyl-L-homocysteine + Adenine (R00194, EC 3.2.2.9). Catalysed by adenosylhomocysteine nucleosidase: RN08_0108.
- Methanethiol => L-Methionine. O-Acetyl-L-homoserine + Methanethiol <=> L-Methionine + Acetate (R00651, EC 2.5.1.49). Catalysed by O-acetylhomoserine (thiol)-lyase: RN08_3689.
- L-Homocysteine => L-Methionine. S-Methyl-L-methionine + L-Homocysteine <=> 2 L-Methionine (R11063, EC 2.1.1.10). Catalysed by homocysteine S-methyltransferase: RN08_2724.
- L-Homoserine => O-Acetyl-L-homoserine. Acetyl-CoA + L-Homoserine <=> CoA + O-Acetyl-L-homoserine (R01776, EC 2.3.1.31). Catalysed by homoserine O-acetyltransferase/O-succinyltransferase: RN08_3690.
- O-Acetyl-L-homoserine => L-Homocysteine. O-Acetyl-L-homoserine + Hydrogen sulfide <=> L-Homocysteine + Acetate (R01287, EC 2.5.1.49). Catalysed by O-acetylhomoserine (thiol)-lyase: RN08_3689.
- O-Acetyl-L-homoserine => L-Homocysteine. O-Acetyl-L-homoserine + Thiosulfate + Thioredoxin + H+ <=> L-Homocysteine + Sulfite + Thioredoxin disulfide + Acetate (R02026). Catalysed by cystathionine gamma-synthase: RN08_1210; O-acetylhomoserine (thiol)-lyase: RN08_3689.
- O-Acetyl-L-homoserine => L-Cystathionine. O-Acetyl-L-homoserine + L-Cysteine <=> L-Cystathionine + Acetate (R03217, EC 2.5.1.48). Catalysed by cystathionine gamma-synthase: RN08_1210.
- O-Succinyl-L-homoserine => 2-Oxobutanoate. O-Succinyl-L-homoserine + H2O <=> 2-Oxobutanoate + Succinate + Ammonia (R00999, EC 2.5.1.48). Catalysed by cystathionine gamma-synthase: RN08_1210.
- 2-Oxobutanoate <=> (S)-2-Aminobutanoate. (S)-2-Aminobutanoate + 2-Oxoglutarate <=> 2-Oxobutanoate + L-Glutamate (R10991, EC 2.6.1.42). Catalysed by branched-chain amino acid aminotransferase: RN08_2453.
- (S)-2-Aminobutanoate => gamma-L-Glutamyl-L-2-aminobutyrate. ATP + L-Glutamate + (S)-2-Aminobutanoate <=> ADP + Orthophosphate + gamma-L-Glutamyl-L-2-aminobutyrate (R10993, EC 6.3.2.2). Catalysed by glutamate---cysteine ligase: RN08_4084.
- O-Succinyl-L-homoserine => L-Homocysteine. O-Succinyl-L-homoserine + Hydrogen sulfide <=> L-Homocysteine + Succinate (R01288, EC 2.5.1.48, 2.5.1.-). Catalysed by cystathionine gamma-synthase: RN08_1210; O-succinylhomoserine sulfhydrylase: RN08_0438.
- L-Cysteine <=> Pyruvate. L-Cysteine + H2O <=> Hydrogen sulfide + Pyruvate + Ammonia (R00782, EC 4.4.1.13, 4.4.1.28). Catalysed by cysteine-S-conjugate beta-lyase: RN08_0088, RN08_2538; L-cysteine desulfidase: RN08_4061.
- Mercaptopyruvate => Pyruvate. Mercaptopyruvate + Thioredoxin <=> Hydrogen sulfide + Pyruvate + Thioredoxin disulfide (R03105, EC 2.8.1.2). Catalysed by thiosulfate/3-mercaptopyruvate sulfurtransferase: RN08_0911, RN08_2536, RN08_3433, RN08_3622.
- L-Cystine => Thiocysteine. L-Cystine + H2O <=> Pyruvate + Ammonia + Thiocysteine (R02408, EC 4.4.1.13). Catalysed by cysteine-S-conjugate beta-lyase: RN08_0088, RN08_2538.
- L-Serine => Dehydroalanine. L-Serine <=> Dehydroalanine + H2O (R00590, EC 4.3.1.17). Catalysed by L-serine dehydratase: RN08_0081.
- O-Phospho-L-serine <=> 3-Phosphonooxypyruvate. O-Phospho-L-serine + 2-Oxoglutarate <=> 3-Phosphonooxypyruvate + L-Glutamate (R04173, EC 2.6.1.52). Catalysed by phosphoserine aminotransferase: RN08_0982.
- 3-Phosphonooxypyruvate <=> 3-Phospho-D-glycerate. 3-Phospho-D-glycerate + NAD+ <=> 3-Phosphonooxypyruvate + NADH + H+ (R01513, EC 1.1.1.95). Catalysed by D-3-phosphoglycerate dehydrogenase / 2-oxoglutarate reductase: RN08_0809, RN08_3306.
- O-Phospho-L-serine => L-Cysteine. O-Phospho-L-serine + Hydrogen sulfide <=> L-Cysteine + Orthophosphate (R07274, EC 2.5.1.47). Catalysed by cysteine synthase: RN08_2589, RN08_4061.
- O-Phospho-L-serine => S-Sulfo-L-cysteine. O-Phospho-L-serine + Thiosulfate <=> S-Sulfo-L-cysteine + Orthophosphate (R12092, EC 2.8.5.1). Catalysed by S-sulfo-L-cysteine synthase (3-phospho-L-serine-dependent): RN08_0944.
- (2R)-3-Sulfolactate <=> 3-Sulfopyruvate. (2R)-3-Sulfolactate + NAD+ <=> 3-Sulfopyruvate + NADH + H+ (R07136, EC 1.1.1.37). Catalysed by malate dehydrogenase: RN08_1387.

## Compounds on the reference map, across all species
S-Adenosyl-L-methionine; S-Adenosyl-L-homocysteine; Pyruvate; L-Alanine; L-Aspartate; Glutathione; Sulfate; L-Serine; L-Methionine; Sulfite; L-Cysteine; 2-Oxobutanoate; L-Homocysteine; 5'-Methylthioadenosine; 3-Phospho-D-glycerate; L-Homoserine; Hydrogen sulfide; Methanethiol; L-Aspartate 4-semialdehyde; L-Cystine; L-Cysteate; 3-Sulfino-L-alanine; D-Cysteine; Mercaptopyruvate; O-Acetyl-L-serine; O-Phospho-L-serine; O-Acetyl-L-homoserine; O-Phospho-L-homoserine; O-Succinyl-L-homoserine; S-Adenosylmethioninamine; 4-Methylthio-2-oxobutanoic acid; 1-Aminocyclopropane-1-carboxylate; L-Homocystine; Thiocysteine; Dehydroalanine; L-Cystathionine; (S)-2-Aminobutanoate; L-Methionine S-oxide; 4-Phospho-L-aspartate; 5-Methylthio-D-ribose; N-Formylmethionine; 3-Phosphonooxypyruvate; S-Inosyl-L-homocysteine; S-Ribosyl-L-homocysteine; S-Methyl-5-thio-D-ribose 1-phosphate; S-Methyl-5-thio-D-ribulose 1-phosphate; Nicotianamine; Aminoacyl-L-methionine; S-Glutathionyl-L-cysteine; 3-Sulfinylpyruvate; 3-Sulfopyruvate; 3-Mercaptolactate; S-Sulfo-L-cysteine; Ethylene; 3-(Methylthio)propanoate; Sulfur dioxide; 1-Deoxy-D-xylulose 5-phosphate; HSO3-; (S)-3-Sulfolactate; (2R)-3-Sulfolactate; 1,2-Dihydroxy-5-(methylthio)pent-1-en-3-one; 2,3-Diketo-5-methylthiopentyl-1-phosphate; 2-Hydroxy-3-keto-5-methylthiopentenyl-1-phosphate; N-Acyl-L-homoserine lactone; 5'-S-Methyl-5'-thioinosine; gamma-L-Glutamyl-L-2-aminobutyrate; Ophthalmate; S-Methyl-1-thio-D-xylulose 5-phosphate

## Modules complete in this genome
- Cysteine biosynthesis, serine => cysteine (M00021)
- Methionine biosynthesis, aspartate => homoserine => methionine (M00017)

## Related pathways
- Glycolysis / Gluconeogenesis; Alanine, aspartate and glutamate metabolism; Glycine, serine and threonine metabolism; Valine, leucine and isoleucine biosynthesis; Taurine and hypotaurine metabolism; Glutathione metabolism; Pyruvate metabolism; Propanoate metabolism; Pantothenate and CoA biosynthesis; Terpenoid backbone biosynthesis; Sulfur metabolism
